Transport, Vacuolar in Saccharomyces cerevisiae S288C
Subsystem of Results_151015_negative_control_0.25_iMM904_NADcorrected_1127_FTHFLm_YPD_g_m_n_c (tlawrence3/Tasmanian-Devil), a genome-scale metabolic model of Saccharomyces cerevisiae S288C. It holds 12 reactions and 3 genes.
The model file names no subsystems; reactions are grouped by the subsystem or pathway that their identifiers have in BiGG, VMH, KEGG or MetaCyc, so a group may be only a fragment of its pathway.

- CO2 [cytosol] <=> CO2 [vacuole]. CO2 vacuolar transport, no gene assigned.
- Glycogen [cytosol] => Glycogen [vacuole]. Glycogen vacuolar  transport  via autophagy, no gene assigned.
- D_Glucose [cytosol] <=> D_Glucose [vacuole]. Glucose transport  vacuolar, no gene assigned.
- phosphatidylethanolamine yeast specific [cytosol] <=> phosphatidylethanolamine yeast specific [vacuole]. Phosphatidylethanolamine vacuolar transport  yeast specific, no gene assigned.
- phosphatidylserine yeast specific [cytosol] <=> phosphatidylserine yeast specific [vacuole]. Phosphatidylserine vacuolar transport  yeast specific, no gene assigned.
- Trehalose [cytosol] <=> Trehalose [vacuole]. Trehalose vacuolar transport via proton symport, no gene assigned.
- L_Asparagine [cytosol] => L_Asparagine [vacuole]. L asparagine transport in via proton antiport  vacuolar, encoded by AVT1 [YJR001W].
- L_Asparagine [vacuole] => L_Asparagine [cytosol]. L asparagine transport out via proton symport  vacuolar, encoded by AVT3 [YKL146W] or AVT4 [YNL101W].
- L_Glutamine [cytosol] => L_Glutamine [vacuole]. L glutamine transport in via proton antiport  vacuolar, encoded by AVT1 [YJR001W].
- L_Glutamine [vacuole] => L_Glutamine [cytosol]. L glutamine transport out via proton symport  vacuolar, encoded by AVT3 [YKL146W] or AVT4 [YNL101W].
- L_Leucine [cytosol] => L_Leucine [vacuole]. L leucine transport in via proton antiport  vacuolar, encoded by AVT1 [YJR001W].
- L_Leucine [vacuole] => L_Leucine [cytosol]. L leucine transport out via proton symport  vacuolar, encoded by AVT4 [YNL101W] or AVT3 [YKL146W].